NAD de novo biosynthesis III in an organism or community that the file does not name
Subsystem of filtered-Reactions.tbl (DriesClose/Validation-PaRMMoSaHN), a genome-scale metabolic model of an organism or community that the file does not name. It holds 3 reactions and 2 genes.

1. ATP:nicotinamide-nucleotide adenylyltransferase, EC 2.7.7.18
   ATP + Nicotinamide ribonucleotide ⇌ PPi + NAD  (cytosol)
   Genes: EABAIN_05880

2. ATP:nicotinamide-nucleotide adenylyltransferase, EC 2.7.7.18
   ATP + Nicotinate ribonucleotide ⇌ PPi + Deamido-NAD  (cytosol)
   Genes: EABAIN_05880

3. deamido-NAD+:ammonia ligase (AMP-forming), EC 6.3.1.5
   ATP + NH3 + Deamido-NAD → PPi + 2 H+ + NAD + AMP  (cytosol)
   Genes: EABAIN_05900

Genes: EABAIN_05880, EABAIN_05900